One subsystem of Mannheimia succiniciproducens MBEL55E (ModelSEED/ProjectNotebooks), a genome-scale metabolic model of [Mannheimia] succiniciproducens MBEL55E: 3 reactions and 3 genes.
The model file names no subsystems; reactions are grouped by the subsystem or pathway that their identifiers have in BiGG, VMH, KEGG or MetaCyc, so a group may be only a fragment of its pathway.

1. Carbonic acid hydro-lyase, EC 4.2.1.1
   H+ + H2CO3 <-> H2O + CO2  (cytosol)
   Genes: peg_1002 or peg_1694

2. carbamate hydro-lyase, EC 3.5.1.110, 4.2.1.104
   2 H+ + Carbamate <-> CO2 + NH3  (cytosol)
   Genes: none (spontaneous)

3. ammonia:ferricytochrome-c oxidoreductase, EC 1.7.2.2
   2 H2O + 6 Cytochrome c3+ + NH3 <-> Nitrite + 8 H+ + 6 Cytochrome c2+  (cytosol)
   Genes: peg_1708

Genes: peg_1002, peg_1694, peg_1708

Subsystem: Nitrogen metabolism